Terpenoid backbone biosynthesis in Weissella koreensis KACC 15510
Subsystem of KBase model GCF_000219805.1, a genome-scale metabolic model of Weissella koreensis KACC 15510. It holds 10 reactions and 7 genes.
The model file names no subsystems; reactions are grouped by the subsystem or pathway that their identifiers have in BiGG, VMH, KEGG or MetaCyc, so a group may be only a fragment of its pathway.

1. ATP:4-(Cytidine 5'-diphospho)-2-C-methyl-D-erythritol 2-phosphotransferase, EC 2.7.1.148
   ATP + 4--cytidine5-diphospho-2-C-methyl-D-erythritol <=> ADP + H+ + 2-phospho-4--cytidine5-diphospho-2-C-methyl-D-erythritol  (cytosol)
   Genes: ispE [WKK_RS04825]

2. (R)-Mevalonate:NADP+ oxidoreductase (CoA acylating), EC 1.1.1.34
   2 NADPH + 2 H+ + HMG-CoA => 2 NADP + CoA + Mevalonic acid  (cytosol)

3. ATP:(R)-mevalonate 5-phosphotransferase, EC 2.7.1.36
   ATP + Mevalonic acid <=> ADP + H+ + 5-phosphomevalonate  (cytosol)
   Genes: mvk [WKK_RS06395]

4. ATP:(R)-5-phosphomevalonate phosphotransferase, EC 2.7.4.2
   ATP + H+ + 5-phosphomevalonate <=> ADP + 5-diphosphomevalonate  (cytosol)
   Genes: WKK_RS06385

5. ATP:(R)-5-diphosphomevalonate carboxy-lyase (adding ATP; isopentenyl-diphosphate-forming), EC 4.1.1.33
   ATP + 5-diphosphomevalonate => ADP + Phosphate + CO2 + Isopentenyldiphosphate  (cytosol)
   Genes: mvaD [WKK_RS06390]

6. Isopentenyl-diphosphate delta3-delta2-isomerase, EC 5.3.3.2
   Isopentenyldiphosphate <=> DMAPP  (cytosol)
   Genes: fni [WKK_RS06380]

7. Dimethylallyl-diphosphate:isopentenyl-diphosphate, EC 2.5.1.1
   Isopentenyldiphosphate + DMAPP => PPi + H+ + Geranyldiphosphate  (cytosol)
   Genes: WKK_RS01540

8. Geranyl-diphosphate:isopentenyl-diphosphate geranyltrans-transferase, EC 2.5.1.10
   Isopentenyldiphosphate + Geranyldiphosphate => PPi + H+ + Farnesyldiphosphate  (cytosol)
   Genes: WKK_RS01540

9. Undecaprenyl diphosphate synthase, EC 2.5.1.31
   8 Isopentenyldiphosphate + Farnesyldiphosphate <=> 8 PPi + 8 H+ + Bactoprenyl diphosphate  (cytosol)
   Genes: WKK_RS04880

10. (2E,6E)-farnesyl-diphosphate:isopentenyl-diphosphate farnesyltranstransferase (adding 3 isopentenyl units), EC 2.5.1.83
   3 Isopentenyldiphosphate + Farnesyldiphosphate => 3 PPi + 3 H+ + all-trans-Hexaprenyl diphosphate  (cytosol)

Genes: fni, ispE, mvaD, mvk, WKK_RS01540, WKK_RS06385, WKK_RS04880